Valine, leucine and isoleucine biosynthesis in Brucella canis HSK A52141
Subsystem of Path2Models BMID000000141122, a genome-scale metabolic model of Brucella canis HSK A52141. It holds 20 reactions and 22 genes.
The model assigns no subsystems; reactions are grouped by the KEGG pathway of their KEGG reaction, so a group may be only a fragment of its pathway. Arrows are two-way because the pipeline did not curate directions.

reaction | equation | compartment | EC | gene rule | PMID
L-threonine ammonia-lyase (2-oxobutanoate-forming) | NH4(+) + 2-oxobutanoate ⇌ L-threonine zwitterion | intracellular | 4.3.1.19 | BCA52141_I0050 or MetaCyc_GJV1_33_MONOMER | -
R03898 | H2O + citraconate(2-) ⇌ D-erythro-3-methylmalate(2-) | intracellular | 4.2.1.35 | BCA52141_I2154 or BCA52141_II1795 | -
(2R,3S)-3-methylmalate:NAD+ oxidoreductase | NADH(2-) + CO(2) + 2-oxobutanoate ⇌ D-erythro-3-methylmalate(2-) + NAD(+) | intracellular | 1.1.1.85, 1.1.1.n5 | BCA52141_II1780 | -
3-Isopropylmalate:NAD+ oxidoreductase | H(+) + NADH(2-) + (2S)-2-isopropyl-3-oxosuccinate(2-) ⇌ NAD(+) + (2R,3S)-3-isopropylmalate(2-) | intracellular | 1.1.1.85 | BCA52141_II1780 | -
3-Isopropylmalate hydro-lyase | (2R,3S)-3-isopropylmalate(2-) ⇌ 2-isopropylmaleate(2-) + H2O | intracellular | 4.2.1.33 | BCA52141_I2154 or BCA52141_II1795 or MetaCyc_GJV1_3307_MONOMER or MetaCyc_GJV1_1344_MONOMER | -
2-Isopropylmalate hydro-lyase | (2S)-2-isopropylmalate(2-) ⇌ 2-isopropylmaleate(2-) + H2O | intracellular | 4.2.1.33 | BCA52141_I2154 or BCA52141_II1795 or MetaCyc_GJV1_3307_MONOMER | -
2-Acetolactate methylmutase | 3-hydroxy-3-methyl-2-oxobutanoate ⇌ 2-acetyllactate | intracellular | 1.1.1.86, 5.4.99.3 | BCA52141_I2975 | -
pyruvate:pyruvate acetaldehydetransferase (decarboxylating) | H(+) + 2 pyruvate ⇌ CO(2) + 2-acetyllactate | intracellular | 2.2.1.6, 4.1.3.18 | BCA52141_I2959 or BCA52141_I2961 or BCA52141_II1668 or MetaCyc_GJV1_3241_MONOMER or MetaCyc_GJV1_1862_MONOMER | -
pyruvate:2-oxobutanoate acetaldehydetransferase (decarboxylating) | H(+) + 2-oxobutanoate + pyruvate ⇌ (S)-2-hydroxy-2-ethyl-3-oxobutanoate + CO(2) | intracellular | 2.2.1.6, 4.1.3.18 | BCA52141_I2959 or BCA52141_I2961 or BCA52141_II1668 or MetaCyc_GJV1_1862_MONOMER | -
(S)-2-Aceto-2-hydroxybutanoate:NADP+ oxidoreductase (isomerizing) | (S)-2-hydroxy-2-ethyl-3-oxobutanoate ⇌ (R)-3-hydroxy-3-methyl-2-oxopentanoate | intracellular | 1.1.1.86, 5.4.99.3 | BCA52141_I2975 | -
(R)-2,3-Dihydroxy-3-methylpentanoate:NADP+ oxidoreductase (isomerizing) | H(+) + (R)-3-hydroxy-3-methyl-2-oxopentanoate + NADPH ⇌ (2R,3R)-2,3-dihydroxy-3-methylpentanoate + NADP(+) | intracellular | 1.1.1.86 | BCA52141_I2975 | -
(R)-2,3-Dihydroxy-3-methylpentanoate hydro-lyase | H2O + (S)-3-methyl-2-oxovalerate ⇌ (2R,3R)-2,3-dihydroxy-3-methylpentanoate | intracellular | 4.2.1.9 | BCA52141_I1536 or BCA52141_II1677 or MetaCyc_GJV1_3245_MONOMER or MetaCyc_GJV1_971_MONOMER | -
(R)-2,3-Dihydroxy-3-methylbutanoate:NADP+ oxidoreductase (isomerizing) | H(+) + 3-hydroxy-3-methyl-2-oxobutanoate + NADPH ⇌ NADP(+) + 2,3-dihydroxy-3-methylbutanoate | intracellular | 1.1.1.86 | BCA52141_I2975 | -
2,3-Dihydroxy-3-methylbutanoate hydro-lyase | 2,3-dihydroxy-3-methylbutanoate ⇌ H2O + 3-methyl-2-oxobutanoate | intracellular | 4.2.1.9 | BCA52141_I1536 or BCA52141_II1677 or MetaCyc_GJV1_3245_MONOMER or MetaCyc_GJV1_971_MONOMER | -
acetyl-CoA:3-methyl-2-oxobutanoate C-acetyltransferase (thioester-hydrolysing, carboxymethyl-forming) | H2O + acetyl-CoA(4-) + 3-methyl-2-oxobutanoate ⇌ H(+) + CoA + (2S)-2-isopropylmalate(2-) | intracellular | 2.3.3.13, 4.1.3.12 | BCA52141_I0640 or BCA52141_I2676 or MetaCyc_GJV1_407_MONOMER or MetaCyc_GJV1_1681_MONOMER | -
L-Valine:2-oxoglutarate aminotransferase | 3-methyl-2-oxobutanoate + L-glutamate ⇌ L-valine zwitterion + 2-oxoglutarate | intracellular | 2.6.1.42, 2.6.1.6 | MetaCyc_GJV1_3252_MONOMER | -
L-Isoleucine:2-oxoglutarate aminotransferase | 2-oxoglutarate + L-isoleucine zwitterion ⇌ (S)-3-methyl-2-oxovalerate + L-glutamate | intracellular | 2.6.1.42, 2.6.1.67 | MetaCyc_GJV1_3252_MONOMER | -
L-Leucine:2-oxoglutarate aminotransferase | 4-methyl-2-oxopentanoate + L-glutamate ⇌ L-leucine zwitterion + 2-oxoglutarate | intracellular | 2.6.1.42, 2.6.1.6, 2.6.1.67 | MetaCyc_GJV1_3252_MONOMER | -
R01652 | H(+) + (2S)-2-isopropyl-3-oxosuccinate(2-) ⇌ CO(2) + 4-methyl-2-oxopentanoate | intracellular | 1.1.1.85 | BCA52141_II1780 | -
(R)-2-Methylmalate hydro-lyase | H2O + citraconate(2-) ⇌ D-citramalate(2-) | intracellular | 4.2.1.35 | BCA52141_I2154 or BCA52141_II1795 | -

Genes: BCA52141_I0050, MetaCyc_GJV1_33_MONOMER, BCA52141_I2154, BCA52141_II1795, BCA52141_II1780, BCA52141_I2975, MetaCyc_GJV1_3307_MONOMER, MetaCyc_GJV1_1344_MONOMER, BCA52141_I0640, BCA52141_I2676, MetaCyc_GJV1_407_MONOMER, MetaCyc_GJV1_1681_MONOMER, BCA52141_I1536, BCA52141_II1677, MetaCyc_GJV1_3245_MONOMER, MetaCyc_GJV1_971_MONOMER, BCA52141_I2959, BCA52141_I2961, BCA52141_II1668, MetaCyc_GJV1_1862_MONOMER, MetaCyc_GJV1_3241_MONOMER, MetaCyc_GJV1_3252_MONOMER